Glycine, serine and threonine metabolism in an organism or community that the file does not name
Subsystem of FSW8-bin-1 (celawson87/reverseEcology), a genome-scale metabolic model of an organism or community that the file does not name. It holds 21 reactions and 27 genes.
The model file names no subsystems; reactions are grouped by the subsystem or pathway that their identifiers have in BiGG, VMH, KEGG or MetaCyc, so a group may be only a fragment of its pathway.

1. ATP:L-aspartate 4-phosphotransferase, EC 2.7.2.4
   ATP + L-Aspartate <=> ADP + 4-Phospho-L-aspartate  (cytosol)
   Genes: FSW8-bin-1_CDS_2328 or FSW8-bin-1_CDS_2869

2. L-Aspartate-4-semialdehyde:NADP+ oxidoreductase (phosphorylating), EC 1.2.1.11
   NADPH + H+ + 4-Phospho-L-aspartate => NADP + Phosphate + L-Aspartate4-semialdehyde  (cytosol)
   Genes: FSW8-bin-1_CDS_2329 or FSW8-bin-1_CDS_2329

3. L-Homoserine:NAD+ oxidoreductase, EC 1.1.1.3
   NAD + L-Homoserine <=> NADH + H+ + L-Aspartate4-semialdehyde  (cytosol)
   Genes: FSW8-bin-1_CDS_1977 or FSW8-bin-1_CDS_1977

4. L-Homoserine:NADP+ oxidoreductase, EC 1.1.1.3
   NADP + L-Homoserine <=> NADPH + H+ + L-Aspartate4-semialdehyde  (cytosol)
   Genes: FSW8-bin-1_CDS_1977 or FSW8-bin-1_CDS_1977

5. ATP:L-homoserine O-phosphotransferase, EC 2.7.1.39
   ATP + L-Homoserine <=> ADP + H+ + O-Phospho-L-homoserine  (cytosol)
   Genes: FSW8-bin-1_CDS_1671

6. O phospho L homoserine phosphate lyase adding waterL threonine forming, EC 4.2.3.1, 4.2.99.2
   H2O + O-Phospho-L-homoserine => Phosphate + L-Threonine  (cytosol)
   Genes: FSW8-bin-1_CDS_1976 or FSW8-bin-1_CDS_2108

7. L threonine ammonia lyase 2 oxobutanoate forming, EC 4.3.1.19
   L-Threonine => NH3 + 2-Oxobutyrate  (cytosol)
   Genes: FSW8-bin-1_CDS_2562

8. L threonine acetaldehyde lyase glycine forming, EC 4.1.2.5
   L-Threonine <=> Glycine + Acetaldehyde  (cytosol)
   Genes: FSW8-bin-1_CDS_1941

9. 5,10-Methylenetetrahydrofolate:glycine hydroxymethyltransferase, EC 2.1.2.1
   H2O + Glycine + 5-10-Methylenetetrahydrofolate <=> L-Serine + Tetrahydrofolate  (cytosol)
   Genes: FSW8-bin-1_CDS_1968

10. L serine hydro lyase adding 1 C indol 3 ylglycerol 3 phosphate L tryptophan and glyceraldehyde 3 phosphate forming, EC 4.2.1.20
   L-Serine + Indoleglycerol phosphate => H2O + L-Tryptophan + Glyceraldehyde3-phosphate  (cytosol)
   Genes: (FSW8-bin-1_CDS_1545 and FSW8-bin-1_CDS_1544) or FSW8-bin-1_CDS_2484

11. S aminomethyldihydrolipoylprotein 6S tetrahydrofolate aminomethyltransferase ammonia forming, EC 2.1.2.10
   Tetrahydrofolate + S-Aminomethyldihydrolipoylprotein => NH3 + 5-10-Methylenetetrahydrofolate + Dihydrolipolprotein  (cytosol)
   Genes: (FSW8-bin-1_CDS_2891 and FSW8-bin-1_CDS_2969) or FSW8-bin-1_CDS_2089

12. dihydrolipoylprotein:NAD+ oxidoreductase, EC 1.8.1.4
   NAD + Dihydrolipolprotein <=> NADH + H+ + Lipoylprotein  (cytosol)
   Genes: FSW8-bin-1_CDS_2891 or (FSW8-bin-1_CDS_2971 and FSW8-bin-1_CDS_2970 and FSW8-bin-1_CDS_2891)

13. glycine lipoylprotein oxidoreductase decarboxylating and acceptor aminomethylating, EC 1.4.4.2
   Glycine + H+ + Lipoylprotein => CO2 + S-Aminomethyldihydrolipoylprotein  (cytosol)
   Genes: FSW8-bin-1_CDS_2971 or FSW8-bin-1_CDS_2970

14. glycine oxygen oxidoreductase deaminating, EC 1.4.3.19, 1.4.3.2, 1.4.3.3
   H2O + O2 + Glycine => NH3 + H2O2 + Glyoxalate  (cytosol)
   Genes: FSW8-bin-1_CDS_1537

15. L-Arginine:glycine amidinotransferase, EC 2.1.4.1
   Glycine + L-Arginine <=> Ornithine + Glycocyamine  (cytosol)
   Genes: FSW8-bin-1_CDS_1529

16. O phospho L serine phosphohydrolase, EC 3.1.3.3
   H2O + phosphoserine => Phosphate + L-Serine  (cytosol)
   Genes: FSW8-bin-1_CDS_2438 or FSW8-bin-1_CDS_2141

17. rxn12191, EC 1.1.1.-, 1.1.1.1
   NADP + Choline <=> NADPH + H+ + Betaine aldehyde  (cytosol)
   Genes: FSW8-bin-1_CDS_1994

18. choline dehydrogenase, EC 1.1.1.1
   NAD + Choline <=> NADH + H+ + Betaine aldehyde  (cytosol)
   Genes: FSW8-bin-1_CDS_1994

19. 3-Phospho-D-glycerate:NAD+ 2-oxidoreductase, EC 1.1.1.95
   NAD + 3-Phosphoglycerate <=> NADH + H+ + 3-Phosphonooxypyruvate  (cytosol)
   Genes: FSW8-bin-1_CDS_2407 or FSW8-bin-1_CDS_2614

20. 3-Phosphoserine:2-oxoglutarate aminotransferase, EC 2.6.1.52
   2-Oxoglutarate + phosphoserine <=> L-Glutamate + 3-Phosphonooxypyruvate  (cytosol)
   Genes: FSW8-bin-1_CDS_2612

21. Creatine amidinohydrolase, EC 3.5.3.3
   H2O + Creatine <=> Urea + Sarcosine  (cytosol)
   Genes: FSW8-bin-1_CDS_2595